One subsystem of AGORA2 Salmonella enterica subsp enterica serovar Typhi str Ty2, a genome-scale metabolic model of Salmonella enterica subsp enterica serovar Typhi str Ty2, version 2.01: 8 reactions and 10 genes.

reaction | equation | compartment | EC | gene rule | PMID
4 hydroxybenzoate carboxy lyase phenol forming | 4-hydroxybenzoate + proton ⇌ Carbon dioxide + Phenol | cytosol | - | T_RS22395 | -
Aryl dialkyl phosphate hydrolase | Aryl dialkyl phosphate + Water ⇌ Dialkyl phosphate + proton + Phenol | cytosol | - | T_RS12350 or WP_001079741.1 | -
4-Nitrophenyl phosphate phosphohydrolase | 4-nitrophenyl phosphate(2-) + Water → proton + hydrogenphosphate + 4-Hydroxynitrobenzene, p-Nitrophenol | cytosol | 3.1.3.1, 3.1.3.2, 3.1.3.41 | WP_000217910.1 or WP_000985571.1 | -
ATP:anthranilate N-adenylyltransferase | anthranilate + ATP ⇌ N-Adenylylanthranilate + Diphosphate | cytosol | - | T_RS01080 | -
4-aminobenzoate,NADPH:oxygen oxidoreductase (1-hydroxylating, decarboxylating) | 4-Aminobenzoate + 2 proton + Nicotinamide adenine dinucleotide phosphate - reduced + O2 → 4-Aminophenol + Carbon dioxide + Water + Nicotinamide adenine dinucleotide phosphate | cytosol | - | T_RS09265 or WP_001195558.1 | -
4-aminobenzoate,NADH:oxygen oxidoreductase (1-hydroxylating, decarboxylating) | 4-Aminobenzoate + 2 proton + Nicotinamide adenine dinucleotide - reduced + O2 → 4-Aminophenol + Carbon dioxide + Water + Nicotinamide adenine dinucleotide | cytosol | - | WP_001195558.1 or T_RS09265 | -
Acylamide aminohydrolase | Benzamide + Water → benzoate + Ammonium | cytosol | 3.5.1.4 | T_RS12910 | -
Dihydrophloroglucinol hydrolase | Dihydrophloroglucinol + Water ⇌ 3-Hydroxy-5-oxohexanoate + proton | cytosol | - | T_RS04260 | -

Subsystem: Aminobenzoate degradation